Alternate Carbon Metabolism in an organism or community that the file does not name
Subsystem of bin6.mdl (vicru93/Community-scale-metabolic-modelling-in-AD), a genome-scale metabolic model of an organism or community that the file does not name. It holds 5 reactions and 14 genes.
The model file names no subsystems; reactions are grouped by the subsystem or pathway that their identifiers have in BiGG, VMH, KEGG or MetaCyc, so a group may be only a fragment of its pathway.

1. D-mannose-6-phosphate aldose-ketose-isomerase (rxn00559_c0), EC 5.3.1.8
   D-mannose-6-phosphate ⇌ D-fructose-6-phosphate  (cytosol)
   Genes: bin6.fa_assembly.RAST.CDS.1107 and bin6.fa_assembly.RAST.CDS.1107_mRNA
   Rhea 12359; KEGG R00772; MetaNetX MNXR138575

2. Glycerone phosphate phosphohydrolase (alkaline optimum) (rxn00743_c0), EC 3.1.3.1, 3.1.3.2
   H2O + Glycerone-phosphate → Phosphate + Glycerone  (cytosol)
   Genes: bin6.fa_assembly.RAST.CDS.3291 and bin6.fa_assembly.RAST.CDS.132_mRNA and bin6.fa_assembly.RAST.CDS.3291_mRNA and bin6.fa_assembly.RAST.CDS.132
   Rhea 51729, 51731; KEGG R01010; MetaNetX MNXR95764

3. Maltodextrin phosphorylase (maltohexaose) (rxn08942_c0)
   Phosphate + Maltohexaose ⇌ Glucose-1-phosphate + Maltopentaose  (cytosol)
   Genes: bin6.fa_assembly.RAST.CDS.488_mRNA and bin6.fa_assembly.RAST.CDS.311 and bin6.fa_assembly.RAST.CDS.488 and bin6.fa_assembly.RAST.CDS.311_mRNA
   MetaNetX MNXR140397, MNXR138620

4. Maltodextrin phosphorylase (maltopentaose) (rxn08941_c0)
   Phosphate + Maltopentaose ⇌ Glucose-1-phosphate + Maltotetraose  (cytosol)
   Genes: bin6.fa_assembly.RAST.CDS.488_mRNA and bin6.fa_assembly.RAST.CDS.311 and bin6.fa_assembly.RAST.CDS.488 and bin6.fa_assembly.RAST.CDS.311_mRNA
   MetaNetX MNXR140396, MNXR138619

5. Amylomaltase (maltohexaose) (rxn08129_c0), EC 2.4.1.25
   Maltose + Maltohexaose ⇌ D-Glucose + Maltoheptaose  (cytosol)
   Genes: bin6.fa_assembly.RAST.CDS.141 and bin6.fa_assembly.RAST.CDS.2464 and bin6.fa_assembly.RAST.CDS.141_mRNA and bin6.fa_assembly.RAST.CDS.2464_mRNA
   MetaNetX MNXR138050